L-arginine biosynthesis III (via N-acetyl-L-citrulline) in an organism or community that the file does not name
Subsystem of SRR22360828_bin.6 (ParkinsonLab/Chicken_microbiome), a genome-scale metabolic model of an organism or community that the file does not name. It holds 4 reactions and 4 genes.

1. L-Glutamine amidohydrolase (rxn00189_c0), EC 6.3.5.4
   H2O + L-Glutamine → NH3 + L-Glutamate  (cytosol)
   Genes: k141_32677_1672_218

2. Acetyl-CoA:L-glutamate N-acetyltransferase (rxn00192_c0), EC 2.3.1.1
   Acetyl-CoA + L-Glutamate → H+ + CoA + N-Acetyl-L-glutamate  (cytosol)
   Genes: k141_81133_2314_3468

3. L-Citrulline:L-aspartate ligase (AMP-forming) (rxn01434_c0), EC 6.3.4.5
   ATP + L-Aspartate + Citrulline → PPi + 2 H+ + AMP + L-Argininosuccinate  (cytosol)
   Genes: k141_81133_1091_2275

4. 2-(Nomega-L-arginino)succinate arginine-lyase (fumarate-forming) (rxn00802_c0), EC 4.3.2.1
   L-Argininosuccinate ⇌ L-Arginine + Fumarate  (cytosol)
   Genes: k141_81133_2329_3468

Genes: k141_32677_1672_218, k141_81133_2314_3468, k141_81133_2329_3468, k141_81133_1091_2275